One subsystem of AGORA2 Bacillus cereus VD131, a genome-scale metabolic model of Bacillus cereus VD131, version 2.01: 17 reactions and 31 genes.

1. 3-aminobutyryl-CoA ammonia-lyase, EC 4.3.1.14
   L-3-Aminobutyryl-CoA + proton -> crotonoyl-CoA(4-) + Ammonium  (cytosol)
   Genes: WP_000658443.1

2. Lysine biosynthesis AAA pathway 2/AcetylCoA to Lysine
   N2-Acetyl-L-aminoadipyl-delta-phosphate + Nicotinamide adenine dinucleotide phosphate - reduced -> N2-Acetyl-L-aminoadipate semialdehyde + Nicotinamide adenine dinucleotide phosphate + hydrogenphosphate  (cytosol)
   Genes: WP_000414844.1 or WP_016108382.1 or IIS_RS17680 or IIS_RS24420

3. N2-(D-1-carboxylethyl)-L-lysine:NADP+ oxidoreductase (L-lysine-forming)
   Water + Lysopine + Nicotinamide adenine dinucleotide phosphate <-> proton + L-lysine + Nicotinamide adenine dinucleotide phosphate - reduced + Pyruvate  (cytosol)
   Genes: IIS_RS26415 or IIS_RS05910 or IIS_RS20510 or WP_000956243.1 or WP_016108650.1 or WP_000027276.1

4. Lysine 2,3-aminomutase (EC 5.4.3.2)
   L-lysine <-> (3S)-3,6-Diaminohexanoate  (cytosol)
   Genes: IIS_RS17080 or WP_000902144.1

5. lysine decarboxylase, EC 4.1.1.18
   proton + L-lysine -> 1,5-Diaminopentane + Carbon dioxide  (cytosol)
   Genes: WP_001072284.1 or WP_000084886.1 or IIS_RS25510

6. L-lysine:oxygen 6-oxidoreductase (deaminating)
   Water + L-lysine + O2 -> L-allysine + Hydrogen peroxide + Ammonium  (cytosol)
   Genes: IIS_RS19715

7. N6-(L-1,3-Dicarboxypropyl)-L-lysine:NAD+ oxidoreductase
   Water + Nicotinamide adenine dinucleotide + L-saccharopinate(1-) <-> L-allysine + L-glutamate + proton + Nicotinamide adenine dinucleotide - reduced  (cytosol)
   Genes: WP_000862167.1

8. L,L-diaminopimelate aminotransferase (irreversible)
   L-glutamate + Water + proton + 2,3,4,5-Tetrahydrodipicolinate -> LL-2,6-Diaminoheptanedioate + 2-Oxoglutarate  (cytosol)
   Genes: 1053232.3.4219.peg

9. diaminopimelate epimerase, EC 5.1.1.7
   LL-2,6-Diaminoheptanedioate <-> meso-2,6-Diaminoheptanedioate  (cytosol)
   Genes: IIS_RS02540 or WP_016107199.1 or WP_000361300.1

10. diaminopimelate decarboxylase, EC 4.1.1.20
   meso-2,6-Diaminoheptanedioate + proton -> Carbon dioxide + L-lysine  (cytosol)
   Genes: 1053232.3.2484_22.peg or 1053232.3.3241_21.peg

11. Acetyl-L,L-diaminopimelate aminotransferase, EC 2.6.1.-
   2-Oxoglutarate + N6-Acetyl-LL-2,6-diaminoheptanedioate <-> N Acetyl L 2 amino 6 oxopimelate + L-glutamate  (cytosol)
   Genes: 1053232.3.4218.peg

12. 4-hydroxy-tetrahydrodipicolinate synthase
   L-Aspartate 4-semialdehyde + Pyruvate <-> 4-hydroxy-tetrahydrodipicolinate + Water + proton  (cytosol)
   Genes: 1053232.3.3974.peg

13. 4-hydroxy-tetrahydrodipicolinate reductase
   4-hydroxy-tetrahydrodipicolinate + proton + Nicotinamide adenine dinucleotide - reduced <-> Water + Nicotinamide adenine dinucleotide + 2,3,4,5-Tetrahydrodipicolinate  (cytosol)
   Genes: 1053232.3.1730.peg

14. D-2,6-Diaminohexanoic acid 5,6-aminomutase
   D-lysine <-> 2,5-Diaminohexanoate  (cytosol)
   Genes: WP_001011872.1

15. N-acetyl-L,L-diaminopimelate deacetylase irreversible
   Water + N6-Acetyl-LL-2,6-diaminoheptanedioate -> LL-2,6-Diaminoheptanedioate + Acetate  (cytosol)
   Genes: 1053232.3.5664_17.peg

16. D-Lysine:2-oxocarboxylate aminotransferase
   2-Oxocarboxylate + D-lysine <-> 6-amino-2-oxohexanoic acid + D-Amino acid + proton  (cytosol)
   Genes: WP_002060282.1 or WP_016108308.1

17. 6-Amino-2-oxohexanoate cyclation
   6-amino-2-oxohexanoic acid <-> 1-piperideine-2-carboxylate + Water  (cytosol)

Subsystem: Lysine metabolism